Pyrimidine metabolism in uncultured Oscillibacter sp.
Subsystem of 876091.0 (lanl/friendlyNets), a genome-scale metabolic model of uncultured Oscillibacter sp.. It holds 61 reactions and 43 genes.
The model file names no subsystems; reactions are grouped by the subsystem or pathway that their identifiers have in BiGG, VMH, KEGG or MetaCyc, so a group may be only a fragment of its pathway.

- ATP + CMP + H+ <=> ADP + CDP in the cytosol. ATP:CMP phosphotransferase (EC 2.7.4.14, 2.7.4.25), encoded by SCJ63918.1 or SCJ57918.1 or SCJ24353.1.
- ATP + CDP => ADP + CTP in the cytosol. ATP:CDP phosphotransferase (EC 2.7.4.6), no gene assigned.
- trdrd + CTP => trdox + H2O + dCTP in the cytosol. 2'-Deoxyuridine 5'-triphosphate:oxydized-thioredoxin 2'-oxidoreductase (EC 1.17.4.2), encoded by SCJ56265.1 or SCJ57147.1.
- dCTP + Cytidine <=> CMP + H+ + dCDP in the cytosol. dCTP:cytidine 5'-phosphotransferase (EC 2.7.1.48), encoded by SCJ91664.1 or SCJ84601.1.
- dCMP + ATP + H+ <=> dCDP + ADP in the cytosol. ATP:dCMP phosphotransferase (EC 2.7.4.14, 2.7.4.25), encoded by SCJ63918.1 or SCJ57918.1 or SCJ24353.1.
- Uridine + dCTP <=> H+ + UMP + dCDP in the cytosol. dCTP:uridine 5'-phosphotransferase (EC 2.7.1.48), encoded by SCJ91664.1 or SCJ84601.1.
- dATP + Uridine <=> dADP + H+ + UMP in the cytosol. dATP:uridine 5'-phosphotransferase (EC 2.7.1.48), encoded by SCJ91664.1 or SCJ84601.1.
- H2O + UMP => Phosphate + Uridine in the cytosol. Uridine 5'-monophosphate phosphohydrolase (EC 3.1.3.5), encoded by SCJ74675.1 or SCJ85750.1.
- Uridine + TTP => H+ + UMP + dTDP in the cytosol. dTTP:uridine 5'-phosphotransferase (EC 2.7.1.48), encoded by SCJ91664.1 or SCJ84601.1.
- dGTP + Uridine <=> H+ + UMP + dGDP in the cytosol. dGTP:uridine 5'-phosphotransferase (EC 2.7.1.48), encoded by SCJ91664.1 or SCJ84601.1.
- ATP + H+ + UMP <=> ADP + UDP in the cytosol. ATP:UMP phosphotransferase (EC 2.7.4.14, 2.7.4.22, 2.7.4.4), encoded by SCJ79056.1.
- Uridine + dUTP <=> H+ + UMP + dUDP in the cytosol. dUTP:uridine 5'-phosphotransferase (EC 2.7.1.48), encoded by SCJ91664.1 or SCJ84601.1.
- ITP + Uridine <=> H+ + IDP + UMP in the cytosol. ITP:uridine 5'-phosphotransferase (EC 2.7.1.48), encoded by SCJ91664.1.
- ITP + Cytidine <=> IDP + CMP + H+ in the cytosol. ITP:cytidine 5'-phosphotransferase (EC 2.7.1.48), encoded by SCJ91664.1.
- dUTP + Cytidine <=> dUDP + CMP + H+ in the cytosol. dUTP:cytidine 5'-phosphotransferase (EC 2.7.1.48), encoded by SCJ91664.1 or SCJ84601.1.
- ATP + H+ + dUMP <=> ADP + dUDP in the cytosol. ATP:dUMP phosphotransferase (EC 2.7.4.4, 2.7.4.9), encoded by SCJ65513.1.
- dGTP + Cytidine <=> CMP + H+ + dGDP in the cytosol. dGTP:cytidine 5'-phosphotransferase (EC 2.7.1.48), encoded by SCJ91664.1 or SCJ84601.1.
- ATP + H+ + dTMP <=> ADP + dTDP in the cytosol. ATP:dTMP phosphotransferase (EC 2.7.4.12, 2.7.4.13, 2.7.4.9), encoded by SCJ65513.1.
- ATP + dTDP => ADP + TTP in the cytosol. ATP:dTDP phosphotransferase (EC 2.7.4.6), no gene assigned.
- TTP + Cytidine => CMP + H+ + dTDP in the cytosol. dTTP:cytidine 5'-phosphotransferase (EC 2.7.1.48), encoded by SCJ91664.1 or SCJ84601.1.
- UTP + Uridine => UDP + H+ + UMP in the cytosol. UTP:uridine 5'-phosphotransferase (EC 2.7.1.48), encoded by SCJ91664.1 or SCJ84601.1.
- Phosphate + Uridine <=> Uracil + Ribose 1-phosphate in the cytosol. Uridine:phosphate alpha-D-ribosyltransferase (EC 2.4.2.2, 2.4.2.3), encoded by SCJ87800.1 or SCJ45064.1.
- Uracil + ribose-5-phosphate => H2O + Pseudouridine 5'-phosphate in the cytosol. uracil hydro-lyase (adding D-ribose 5-phosphate;pseudouridine-5'-phosphate-forming) (EC 3.2.-.-, 4.2.1.70), encoded by SCJ45876.1.
- Uracil + PRPP => PPi + H+ + UMP in the cytosol. UMP:diphosphate phospho-alpha-D-ribosyltransferase (EC 2.4.2.9), encoded by SCJ70287.1.
- Phosphate + Deoxyuridine <=> Uracil + deoxyribose-1-phosphate in the cytosol. deoxyuridine:orthophosphate 2-deoxy-D-ribosyltransferase (EC 2.4.2.1, 2.4.2.23, 2.4.2.3), encoded by SCJ84583.1 or SCJ19938.1 or SCJ81849.1.
- GTP + Uridine => GDP + H+ + UMP in the cytosol. GTP:uridine 5'-phosphotransferase (EC 2.7.1.48), encoded by SCJ91664.1.
- ATP + Uridine => ADP + H+ + UMP in the cytosol. ATP:uridine 5'-phosphotransferase (EC 2.7.1.48), encoded by SCJ91664.1.
- dATP + Cytidine <=> CMP + H+ + dADP in the cytosol. dATP:cytidine 5'-phosphotransferase (EC 2.7.1.48), encoded by SCJ91664.1 or SCJ84601.1.
- NADPH + H+ + trdox <=> NADP + trdrd in the cytosol. NADPH:oxidized-thioredoxin oxidoreductase (EC 1.6.4.5, 1.8.1.9), encoded by SCJ87637.1 or SCJ48459.1 or SCJ37092.1 or SCJ56240.1.
- UTP + trdrd => H2O + dUTP + trdox in the cytosol. 2'-Deoxyuridine 5'-triphosphate:oxydized-thioredoxin 2'-oxidoreductase (EC 1.17.4.2), encoded by SCJ56265.1 or SCJ57147.1.
- H2O + dUTP => PPi + 2 H+ + dUMP in the cytosol. dUTP nucleotidohydrolase (EC 3.6.1.19, 3.6.1.23), encoded by SCJ86721.1.
- H2O + dUMP => Phosphate + Deoxyuridine in the cytosol. 2'-Deoxyuridine 5'-monophosphate phosphohydrolase (EC 3.1.3.5), encoded by SCJ74675.1 or SCJ85750.1.
- Deoxyuridine + ATP => ADP + H+ + dUMP in the cytosol. ATP:deoxyuridine 5'-phosphotransferase (EC 2.7.1.21), encoded by SCJ17413.1.
- 5-10-Methylenetetrahydrofolate + dUMP => dTMP + Dihydrofolate in the cytosol. 5,10-Methylenetetrahydrofolate:dUMP C-methyltransferase (EC 2.1.1.45), encoded by SCJ50159.1.
- dTMP + H2O => Thymidine + Phosphate in the cytosol. Thymidylate 5'-phosphohydrolase (EC 3.1.3.35, 3.1.3.5), encoded by SCJ74675.1 or SCJ85750.1.
- ATP + Thymidine => ADP + H+ + dTMP in the cytosol. ATP:thymidine 5'-phosphotransferase (EC 2.7.1.21), encoded by SCJ17413.1.
- H2O + CTP => PPi + CMP + 2 H+ in the cytosol. CTP diphosphohydrolase (diphosphate-forming) (EC 3.6.1.-, 3.6.1.65, 3.6.1.8), encoded by SCJ84562.1.
- H2O + dCMP => Deoxycytidine + Phosphate in the cytosol. 2'-Deoxycytidine 5'-monophosphate phosphohydrolase (EC 3.1.3.-, 3.1.3.5), encoded by SCJ74675.1 or SCJ85750.1.
- H2O + H+ + Deoxycytidine => NH3 + Deoxyuridine in the cytosol. Deoxycytidine aminohydrolase (EC 3.5.4.14, 3.5.4.5), encoded by SCJ81657.1.
- H2O + H+ + dCMP => dUMP + NH3 in the cytosol. dCMP aminohydrolase (EC 3.5.4.12), encoded by SCJ92624.1.
- S-Dihydroorotate + H2O <=> N-Carbamoyl-L-aspartate + H+ in the cytosol. (S)-Dihydroorotate amidohydrolase (EC 3.5.2.3), encoded by SCJ76022.1.
- Pseudouridine + ATP => Pseudouridine 5'-phosphate + ADP + H+ in the cytosol. ATP:pseudouridine 5'-phosphotransferase (EC 2.7.1.83), encoded by SCJ45908.1.
- H2O + CMP => Phosphate + Cytidine in the cytosol. Cytidine-5'-monophosphate phosphohydrolase (EC 3.1.3.5, 3.1.3.91), encoded by SCJ74675.1 or SCJ85750.1.
- GTP + Cytidine => GDP + CMP + H+ in the cytosol. GTP:cytidine 5'-phosphotransferase (EC 2.7.1.-, 2.7.1.48), encoded by SCJ91664.1.
- ATP + Cytidine => ADP + CMP + H+ in the cytosol. ATP:cytidine 5'-phosphotransferase (EC 2.7.1.-, 2.7.1.213, 2.7.1.48), encoded by SCJ91664.1.
- UTP + Cytidine => UDP + CMP + H+ in the cytosol. UTP:cytidine 5'-phosphotransferase (EC 2.7.1.48), encoded by SCJ91664.1.
- H2O + H+ + Cytidine => NH3 + Uridine in the cytosol. Cytidine aminohydrolase (EC 3.5.4.5), encoded by SCJ81657.1.
- UppppU + H2O => UTP + H+ + UMP in the cytosol. P1,P4-bis(5'-uridyl)-tetraphosphate uridylohydrolase (EC 3.6.1.17), encoded by SCJ63486.1.
- H2O + UTP => PPi + 2 H+ + UMP in the cytosol. Uridine triphosphate pyrophosphohydrolase (EC 3.6.1.19, 3.6.1.8), encoded by SCJ84562.1.
- H2O + ATP + L-Glutamine + UTP => ADP + Phosphate + L-Glutamate + CTP + 2 H+ in the cytosol. UTP:L-glutamine amido-ligase (ADP-forming) (EC 6.3.4.2), encoded by SCJ19296.1.
- ATP + NH3 + UTP => ADP + Phosphate + CTP + 2 H+ in the cytosol. UTP:ammonia ligase(ADP-forming) (EC 6.3.4.2), encoded by SCJ19296.1.
- H2O + 2 ATP + L-Glutamine + H2CO3 => 2 ADP + Phosphate + L-Glutamate + 2 H+ + Carbamoylphosphate in the cytosol. hydrogen-carbonate:L-glutamine amido-ligase (ADP-forming, carbamate-phosphorylating) (EC 6.3.5.5), encoded by SCJ86155.1 and SCJ86165.1.
- L-Aspartate + Carbamoylphosphate => Phosphate + H+ + N-Carbamoyl-L-aspartate in the cytosol. Carbamoyl-phosphate:L-aspartate carbamoyltransferase (EC 2.1.3.2), encoded by SCJ75929.1 or SCJ75945.1.
- NAD + S-Dihydroorotate <=> NADH + H+ + Orotate in the cytosol. (S)-dihydroorotate:NAD+ oxidoreductase (EC 1.3.1.14, 1.3.3.2), encoded by SCJ75997.1 or SCJ76004.1.
- Orotate + PRPP => PPi + H+ + Orotidylic acid in the cytosol. Orotidine-5'-phosphate:diphosphate phospho-alpha-D-ribosyl-transferase (EC 2.4.2.10), encoded by SCJ75964.1.
- Orotidylic acid + H+ => UMP + CO2 in the cytosol. orotidine-5'-phosphate carboxy-lyase (UMP-forming) (EC 4.1.1.23), encoded by SCJ75980.1.
- Hydrouracil + H2O => H+ + 3-Ureidopropanoate in the cytosol. 5,6-Dihydrouracil amidohydrolase (EC 3.5.2.2), encoded by SCJ92171.1 or SCJ74657.1.
- H2O + 3-Ureidopropanoate + 2 H+ => NH3 + beta-Alanine + CO2 in the cytosol. N-Carbamoyl-beta-alanine amidohydrolase (EC 3.5.1.6), encoded by SCJ92186.1.
- Dihydrothymine + H2O => H+ + 3-Ureidoisobutyrate in the cytosol. 5,6-Dihydrothymine amidohydrolase (EC 3.5.2.2), encoded by SCJ92171.1 or SCJ74657.1.
- 3-Ureidoisobutyrate + H2O + 2 H+ => 3-Aminoisobutanoate + CO2 + NH3 in the cytosol. 3-Ureidoisobutyrate amidohydrolase (EC 3.5.1.6), encoded by SCJ92186.1.
- ATP + UDP => ADP + UTP in the cytosol. ATP:UDP phosphotransferase (EC 2.7.4.6), no gene assigned.